One subsystem of 25571 (SBRG/Pseudomonas_putida_GEMs), a genome-scale metabolic model of an organism or community that the file does not name: 7 reactions and 9 genes.
The model file names no subsystems; reactions are grouped by the subsystem or pathway that their identifiers have in BiGG, VMH, KEGG or MetaCyc, so a group may be only a fragment of its pathway.

reaction | equation | compartment | EC | gene rule | PMID
cob I yrinic acid a c diamide adenosyltransferase | ATP + Cob(I)yrinate a,c diamide + H+ => Adenosyl cobyrinate diamide + Inorganic triphosphate | cytosol | 2.5.1.17 | PP_1672 | -
precorrin 3B C17 methyltransferase | S-Adenosyl-L-methionine + Precorrin 3B => S-Adenosyl-L-homocysteine + 3 H+ + Precorrin 4 | cytosol | 2.1.1.131 | PP_4826 or 12633_04948 | -
precorrin 4 C11 methyltransferase | S-Adenosyl-L-methionine + Precorrin 4 => S-Adenosyl-L-homocysteine + H+ + Precorrin 5 | cytosol | 2.1.1.133 | PP_3410 or 12633_02540 | -
precorrin 2 C20 methyltransferase | S-Adenosyl-L-methionine + Dihydrosirohydrochlorin => S-Adenosyl-L-homocysteine + H+ + Precorrin 3 A | cytosol | 2.1.1.130 | PP_4827 | -
precorrin 6A reductase | H+ + NADPH + Precorrin 6A => NADP+ + Precorrin 6B | cytosol | 1.3.1.54 | PP_4832 | -
precorrin 6Y C5 15 methyltransferase decarboxylating | 2 S-Adenosyl-L-methionine + Precorrin 6B => 2 S-Adenosyl-L-homocysteine + CO2 + 2 H+ + Precorrin 8 | cytosol | 2.1.1.132 | PP_4830 | -
Uroporphyrinogen methyltransferase | 2 S-Adenosyl-L-methionine + Uroporphyrinogen III => 2 S-Adenosyl-L-homocysteine + Dihydrosirohydrochlorin + 2 H+ | chloroplast | 2.1.1.107 | 12633_01596 | -

Subsystem: Porphyrin and chlorophyll metabolism